One subsystem of 657310.3 (emmamglass/PATHGENN), a genome-scale metabolic model of Enterococcus faecalis: 4 reactions and 4 genes.
The model file names no subsystems; reactions are grouped by the subsystem or pathway that their identifiers have in BiGG, VMH, KEGG or MetaCyc, so a group may be only a fragment of its pathway.
Gene identifiers with a prefix, such as efa:EF1213, appear to be sequence matches in KEGG and can belong to other species.

reaction | equation | compartment | EC | gene rule | PMID
Acetolactate Synthase | Pyruvate + H+ + 2-Oxobutyrate <=> CO2 + 2-Aceto-2-hydroxybutanoate | cytosol | 2.2.1.6 | efa:EF1213 | -
(S)-2-acetolactate pyruvate-lyase (carboxylating) | 2 Pyruvate + H+ => CO2 + (2S)-2-hydroxy-2-methyl-3-oxobutanoate | cytosol | 2.2.1.6, 4.1.3.18 | efa:EF1213 | -
Valine--Pyruvate Aminotransferase | L-Valine + Pyruvate <=> L-Alanine + 3-Methyl-2-oxobutanoate | cytosol | 2.6.1.66 | bpsc:BBPC_0939 or efl:EF62_1757 | -
2-Isopropylmalate Synthase | H2O + Acetyl-CoA + 3-Methyl-2-oxobutanoate => 2-Isopropylmalate + CoA + H+ | cytosol | 2.3.3.13, 4.1.3.12 | acel:acsn021_37080 | -

Genes: efa:EF1213, bpsc:BBPC_0939, efl:EF62_1757, acel:acsn021_37080

Subsystem: Valine, leucine and isoleucine biosynthesis